One subsystem of Model Exported from COBRA Toolbox (sysbiolux/ISB705MetabolicNetworkModeling), a genome-scale metabolic model of Arabidopsis thaliana: 15 reactions and 24 genes.

1. histidinol-phosphate aminotransferase, putative, EC 2.6.1.9
   2-Oxoglutarate_c + L-Histidinol phosphate <=> 3-(Imidazol-4-yl)-2-oxopropyl phosphate + L-Glutamate_c  (unknownCompartment3)
   Genes: HISN6B

2. 1-(5-Phospho-D-ribosyl)-ATP:pyrophosphate phosphoribosyl-transferase, EC 2.4.2.17
   5-Phospho-alpha-D-ribose 1-diphosphate + ATP_c => Phosphoribosyl-ATP + Pyrophosphate_c  (unknownCompartment3)
   Genes: ATP-PRT2

3. histidine biosynthesis bifunctional protein (HISIE), EC 3.6.1.31
   H2O_c + Phosphoribosyl-ATP => Phosphoribosyl-AMP + Pyrophosphate_c  (unknownCompartment3)
   Genes: AT-IE

4. histidine biosynthesis bifunctional protein (HISIE), EC 3.6.1.31
   H2O_c + Phosphoribosyl-AMP => 5-(5-Phospho-D-ribosylaminoformimino)-1-(5-phosphoribosyl)-imidazole-4-carboxamide  (unknownCompartment3)
   Genes: AT-IE

5. N'-5'-phosphoribosyl-formimino-5-aminoimidazole-4- carboxamide ribonucleotide isomerase, EC 5.3.1.16
   5-(5-Phospho-D-ribosylaminoformimino)-1-(5-phosphoribosyl)-imidazole-4-carboxamide => N-(5'-Phospho-D-1'-ribulosylformimino)-5-amino-1-(5''-phospho-D-ribosyl)-4-imidazolecarboxamide  (unknownCompartment3)
   Genes: APG10

6. imidazole glycerol phosphate synthase hisHF, chloroplast / IGP synthase / ImGPP synthase / IGPS, EC 4.1.3.-
   L-Glutamine_c + N-(5'-Phospho-D-1'-ribulosylformimino)-5-amino-1-(5''-phospho-D-ribosyl)-4-imidazolecarboxamide => 1-(5'-Phosphoribosyl)-5-amino-4-imidazolecarboxamide + D-erythro-1-(Imidazol-4-yl)glycerol 3-phosphate + L-Glutamate_c  (unknownCompartment3)

7. imidazoleglycerol-phosphate dehydratase, putative, EC 4.2.1.19
   D-erythro-1-(Imidazol-4-yl)glycerol 3-phosphate => 3-(Imidazol-4-yl)-2-oxopropyl phosphate + H2O_c  (unknownCompartment3)
   Genes: HISN5B

8. copper amine oxidase, putative, EC 1.4.3.22
   1H-Imidazole-4-ethanamine + H2O_c + Oxygen_c => H2O2 + Imidazole-4-acetaldehyde + NH3_c  (unknownCompartment3)

9. aldehyde dehydrogenase, mitochondrial (ALDH3), EC 1.2.1.3
   H2O_c + Imidazole-4-acetaldehyde + NAD+ => H+_c + Imidazole-4-acetate + NADH  (unknownCompartment3)
   Genes: ALDH2B7 or ALDH7B4 or ALDH2B4 or ALDH3I1

10. L-Histidinol-phosphate phosphohydrolase, EC 3.1.3.15
   H2O_c + L-Histidinol phosphate => L-Histidinol + Orthophosphate_c  (unknownCompartment3)

11. L-Histidinol:NAD+ oxidoreductase, EC 1.1.1.23
   L-Histidinol + NAD+ => H+_c + L-Histidinal + NADH  (unknownCompartment3)
   Genes: HDH

12. L-Histidinal:NAD+ oxidoreductase, EC 1.1.1.24
   H2O_c + L-Histidinal + 2 NAD+ => H+_c + L-Histidine + 2 NADH  (unknownCompartment3)
   Genes: COBRAProtein1287

13. protein arginine N-methyltransferase family protein, EC 2.1.1.-
   L-Histidine + S-Adenosyl-L-methionine => N(pi)-Methyl-L-histidine + S-Adenosyl-L-homocysteine  (unknownCompartment3)
   Genes: AT1G50000 or PRMT1A or DIM1A or AT3G13180 or PRMT6 or AT3G27180 or PRMT7 or PRMT11 or AT5G57300 or DIM1B

14. histidyl-tRNA synthetase, putative / histidine--tRNA ligase, putative, EC 6.1.1.21
   ATP_c + L-Histidine + tRNA(His)_c => AMP_c + L-Histidyl-tRNA(His)_c + Pyrophosphate_c  (unknownCompartment3)
   Genes: AT3G02760 or HRS1

15. carboxy-lyase, EC 4.1.1.22
   L-Histidine => 1H-Imidazole-4-ethanamine + CO2_c  (unknownCompartment3)
   Genes: EMB1075

Genes: AT1G50000, PRMT1A, DIM1A, AT3G13180, PRMT6, AT3G27180, PRMT7, PRMT11, AT5G57300, DIM1B, HISN6B, HISN5B, AT3G02760, HRS1, AT-IE, ALDH2B7, ALDH7B4, ALDH2B4, ALDH3I1, APG10, ATP-PRT2, HDH, COBRAProtein1287, EMB1075

Subsystem: Histidine metabolism